# De Novo Triacylglycerol Biosynthesis TG(16:1(9Z)/18:2(9Z,12Z)/22:5(7Z,10Z,13Z,16Z,19Z)) (SMP0021455, PW022330)

Organism: Homo sapiens
Category: Metabolic

## Summary
A triglyceride (TG, triacylglycerol, TAG, or triacylglyceride) is an ester derived from glycerol and three fatty acids. Triglycerides are the main constituents of body fat in humans and other animals, as well as vegetable fat. They are also present in the blood to enable the bidirectional transference of adipose fat and blood glucose from the liver, and are a major component of human skin oils. (Wikipedia) De novo biosynthesis of triglycerides is also known as the phosphatidic acid pathway, and it is mainly associated with the liver and adipose tissue. All membrane-localized enzymes are coloured dark green in the image. First, dihydroxyacetone phosphate (or glycerone phosphate) from glycolysis is used by the cytosolic enzyme glycerol-3-phosphate dehydrogenase [NAD(+)] to synthesize sn-glycerol 3-phosphate. Second, the mitochondrial outer membrane enzyme glycerol-3-phosphate acyltransferase esterifies an acyl-group to the sn-1 position of sn-glycerol 3-phosphate to form 1-acyl-sn-glycerol 3-phosphate (lysophosphatidic acid or LPA). The next three steps are localized to the endoplasmic reticulum membrane. The enzyme 1-acyl-sn-glycerol-3-phosphate acyltransferase converts LPA into phosphatidic acid (1,2-diacyl-sn-glycerol 3-phosphate) by esterifying an acyl-group to the sn-2 position of the glycerol backbone. Next, magnesium-dependent phosphatidate phosphatase catalyzes the conversion of phosphatidic acid into diacylglycerol. Last, the enzyme diacylglycerol O-acyltransferase synthesizes triacylglycerol from diacylglycerol and a fatty acyl-CoA.

## Steps
1. NADH + Dihydroxyacetone phosphate + Hydrogen Ion => NAD + Glycerol 3-phosphate; catalysed by Glycerol-3-phosphate dehydrogenase [NAD(+)], cytoplasmic (GPD1)
2. Palmitoleyl-CoA + Glycerol 3-phosphate => Coenzyme A + LPA(16:1(9Z)/0:0); catalysed by Glycerol-3-phosphate acyltransferase 1, mitochondrial (GPAM)
3. Linoleoyl-CoA + LPA(16:1(9Z)/0:0) => Coenzyme A + PA(16:1(9Z)/18:2(9Z,12Z)); catalysed by 1-acyl-sn-glycerol-3-phosphate acyltransferase alpha (AGPAT1)
4. PA(16:1(9Z)/18:2(9Z,12Z)) + Water => DG(16:1(9Z)/18:2(9Z,12Z)/0:0) + Phosphate; catalysed by Phosphatidate phosphatase LPIN1 (LPIN1)
5. Clupanodonoyl-CoA + DG(16:1(9Z)/18:2(9Z,12Z)/0:0) => Coenzyme A + TG(16:1(9Z)/18:2(9Z,12Z)/22:5(7Z,10Z,13Z,16Z,19Z)); catalysed by Diacylglycerol O-acyltransferase 1 (DGAT1)

## Linked pathways
Glycolysis via Dihydroxyacetone phosphate

## Proteins
Glycerol-3-phosphate acyltransferase 1, mitochondrial (GPAM, Q9HCL2); Glycerol-3-phosphate dehydrogenase [NAD(+)], cytoplasmic (GPD1, P21695); 1-acyl-sn-glycerol-3-phosphate acyltransferase alpha (AGPAT1, Q99943); Diacylglycerol O-acyltransferase 1 (DGAT1, O75907); Phosphatidate phosphatase LPIN1 (LPIN1, Q14693)

## Metabolites
Clupanodonoyl-CoA; Coenzyme A; DG(16:1(9Z)/18:2(9Z,12Z)/0:0); Dihydroxyacetone phosphate; Glycerol 3-phosphate; Hydrogen Ion; LPA(16:1(9Z)/0:0); Linoleoyl-CoA; NAD; NADH; PA(16:1(9Z)/18:2(9Z,12Z)); Palmitoleyl-CoA; Phosphate; TG(16:1(9Z)/18:2(9Z,12Z)/22:5(7Z,10Z,13Z,16Z,19Z)); Water

## References
PMID 18238778, PMID 21873652, PMID 16214399, PMID 8944226, PMID 24549054, PMID 7772607, PMID 14702039, PMID 17974005